One subsystem of AGORA2 Streptococcus pneumoniae GA44128, a genome-scale metabolic model of Streptococcus pneumoniae GA44128, version 2.01: 18 reactions and 2 genes.

- L-alanyl-L-aspartate + H2O <-> L-alanine + L-aspartate in the cytosol. Hydrolysis of L-alanyl-L-aspartate (EC 3.4.11.23), encoded by CN71_RS08670 or CN71_RS04235.
- L-alanyl-L-glutamine + H2O <-> L-alanine + L-glutamine in the cytosol. Hydrolysis of L-alanyl-L-glutamine (EC 3.4.11.23), encoded by CN71_RS08670 or CN71_RS04235.
- L-alanyl-L-glutamate + H2O <-> L-alanine + L-glutamate in the cytosol. Hydrolysis of L-alanyl-L-glutamate (EC 3.4.11.23), encoded by CN71_RS08670 or CN71_RS04235.
- L-alanylglycine + H2O <-> L-alanine + Glycine in the cytosol. Hydrolysis of L-alanylglycine (EC 3.4.11.23), encoded by CN71_RS08670 or CN71_RS04235.
- L-alanyl-L-histidine + H2O <-> L-alanine + L-histidine in the cytosol. Hydrolysis of L-alanyl-L-histidine (EC 3.4.11.23), encoded by CN71_RS08670 or CN71_RS04235.
- L-alanyl-L-leucine + H2O <-> L-alanine + L-leucine in the cytosol. Hydrolysis of L-alanyl-L-leucine (EC 3.4.11.23), encoded by CN71_RS08670 or CN71_RS04235.
- L-alanyl-L-threonine + H2O <-> L-alanine + L-threonine in the cytosol. Hydrolysis of L-alanyl-L-threonine (EC 3.4.11.23), encoded by CN71_RS08670 or CN71_RS04235.
- H2O + L-methionyl-L-alanine <-> L-alanine + L-methionine in the cytosol. Hydrolysis of L-methionyl-L-alanine (EC 3.4.11.23), encoded by CN71_RS08670 or CN71_RS04235.
- Glycyl-L-methionine + H2O <-> Glycine + L-methionine in the cytosol. Hydrolysis of Glycyl-L-methionine (EC 3.4.11.23), encoded by CN71_RS08670 or CN71_RS04235.
- Glycyl-L-asparagine + H2O <-> L-asparagine + Glycine in the cytosol. Hydrolysis of Glycyl-L-asparagine (EC 3.4.11.23), encoded by CN71_RS08670 or CN71_RS04235.
- Glycyl-L-aspartate + H2O <-> L-aspartate + Glycine in the cytosol. Hydrolysis of Glycyl-L-aspartate (EC 3.4.11.23), encoded by CN71_RS08670 or CN71_RS04235.
- Glycyl-L-glutamine + H2O <-> L-glutamine + Glycine in the cytosol. Hydrolysis of Glycyl-L-glutamine (EC 3.4.11.23), encoded by CN71_RS08670 or CN71_RS04235.
- Glycyl-L-glutamate + H2O <-> L-glutamate + Glycine in the cytosol. Hydrolysis of Glycyl-L-glutamate (EC 3.4.11.23), encoded by CN71_RS08670 or CN71_RS04235.
- Glycylleucine + H2O <-> Glycine + L-leucine in the cytosol. Hydrolysis of Glycylleucine (EC 3.4.11.2), encoded by CN71_RS08670 or CN71_RS04235.
- Glycylphenylalanine + H2O <-> Glycine + L-phenylalanine in the cytosol. Hydrolysis of Glycylphenylalanine (EC 3.4.11.2), encoded by CN71_RS08670 or CN71_RS04235.
- Glycylproline + H2O <-> Glycine + L-proline in the cytosol. Hydrolysis of Prolylglycine (EC 3.4.13.18), encoded by CN71_RS08670 or CN71_RS04235.
- Glycyl-L-tyrosine + H2O <-> Glycine + L-tyrosine in the cytosol. Hydrolysis of Glycyl-L-tyrosine (EC 3.4.11.23), encoded by CN71_RS08670 or CN71_RS04235.
- Gly-Cys + H2O -> L-cysteine + Glycine in the cytosol. Gly-Cys aminopeptidase, encoded by CN71_RS08670 or CN71_RS04235.

Genes: CN71_RS08670, CN71_RS04235

Subsystem: Peptide metabolism